iSynCJ816.old2 (knicos/synechocystis): Carbon fixation
Organism: Synechocystis sp. PCC 6803
7 reactions and 9 genes.

reaction | equation | compartment | EC | gene rule | PMID
glyceraldehyde-3-phosphate dehydrogenase (NAD(P)+) (phosphorylating) | 3-Phospho-D-glyceroyl phosphate + H+ + NADPH => D-Glyceraldehyde 3-phosphate + NADP+ + Orthophosphate | cytosol | 1.2.1.59 | sll1342 | -
sedoheptulose-bisphosphatase | H2O + Sedoheptulose 1,7-bisphosphate => Orthophosphate + Sedoheptulose 7-phosphate | cytosol | 3.1.3.37 | slr2094 | -
ribulose-bisphosphate carboxylase | CO2 + H2O + D-Ribulose 1,5-bisphosphate => 2 3-Phospho-D-glycerate + 2 H+ | carboxysome | 4.1.1.39 | slr0009 and slr0012 | -
phosphoribulokinase | ATP + D-Ribulose 5-phosphate => ADP + H+ + D-Ribulose 1,5-bisphosphate | cytosol | 2.7.1.19 | sll1525 | -
aspartate transaminase | 2-Oxoglutarate + L-Aspartate <=> L-Glutamate + Oxaloacetate | cytosol | 2.6.1.1 | sll0402 or slr0036 | -
ribulose-1,5-bisphosphate carboxylase/oxygenase | Oxygen + D-Ribulose 1,5-bisphosphate => 2-Phosphoglycolate + 3-Phospho-D-glycerate + 2 H+ | carboxysome | 4.1.1.39 | slr0009 and slr0012 | -
HCO3 equilibration reaction | CO2 + H2O + Carbonic acid <=> Carbonic acid | carboxysome | 4.2.1.1 | slr0051 or slr1347 | -